One subsystem of AGORA2 Enterococcus faecalis B2211, a genome-scale metabolic model of Enterococcus faecalis B2211, version 2.01: 10 reactions and 12 genes.

- cellobiose + H2O -> 2 D-glucose in the cytosol. 1,4-beta-D-Glucan glucohydrolase (EC 3.2.1.21), encoded by SOC_RS08170 or SOC_RS09315 or SOC_RS09340 or SOC_RS11090. MetaNetX MNXR6106.
- H2O + alpha-Methyl-D-glucoside <-> D-glucose + methanol in the cytosol. beta-glucosidase (methyl-alpha-D-glucoside) (EC 3.2.1.21), encoded by SOC_RS11090 or SOC_RS09315 or SOC_RS09340 or SOC_RS08170. MetaNetX MNXR94312.
- H2O + beta-Methylglucoside <-> D-glucose + methanol in the cytosol. beta-glucosidase (EC 3.2.1.21), encoded by SOC_RS09315 or SOC_RS09340 or SOC_RS08170 or SOC_RS11090. MetaNetX MNXR94313.
- Maltose + phosphate <-> beta D-Glucose 1-phosphate + D-glucose in the cytosol. Maltose phosphorylase (EC 2.4.1.8), encoded by SOC_RS07865 and unknown gene. MetaNetX MNXR93724.
- phosphate + Trehalose <-> beta D-Glucose 1-phosphate + D-glucose in the cytosol. alpha,alpha-Trehalose:orthophosphate beta-D-glucosyltransferase (EC 2.4.1.64), encoded by SOC_RS07865 and unknown gene. MetaNetX MNXR93767.
- H2O + Sucrose 6-phosphate -> D-Fructose + D-Glucose 6-phosphate in the cytosol. beta-fructofuranosidase (EC 3.2.1.26), no gene assigned. MetaNetX MNXR82862.
- phosphate + alpha,alpha-Trehalose 6-phosphate <-> D-Glucose 1-phosphate + D-Glucose 6-phosphate in the cytosol. trehalose 6-phosphate:phosphate b-D-glucosyltransferase (EC 2.4.1.216), encoded by SOC_RS18465. MetaNetX MNXR70913.
- H2O + Maltose -> 2 D-glucose in the cytosol. Alpha-Glucosidase (EC 3.2.1.20), encoded by SOC_RS09865 or SOC_RS12110. KEGG R00028; MetaNetX MNXR101350.
- H2O + Maltose 6-phosphate -> D-Glucose 6-phosphate + D-glucose in the cytosol. maltose-6-phosphate hydrolase (EC 3.2.1.122), no gene assigned. MetaNetX MNXR93691.
- Acetyl-CoA + Maltose <-> Acetyl-maltose + CoA in the cytosol. maltose O-acetyltransferase (EC 2.3.1.79), encoded by SOC_RS17265 or SOC_RS17520 or SOC_RS05160 or SOC_RS08480. MetaNetX MNXR3392.

Subsystem: Starch and sucrose metabolism